# Carbon fixation pathways in prokaryotes - Chlamydia psittaci RD1
KEGG pathway chr00720
Organism: Chlamydia psittaci RD1 (Prokaryotes > Bacteria > Chlamydiota > Chlamydia)
Genes are placed on KEGG's reference pathway by orthology. The organism may not use every step.
Class: Metabolism > Energy metabolism

[Reactions]
  Acetyl-CoA => Malonyl-CoA. ATP + Acetyl-CoA + HCO3- <=> ADP + Orthophosphate + Malonyl-CoA (R00742, EC 6.4.1.2). Catalysed by acetyl-CoA carboxylase, biotin carboxylase subunit: accC (Cpsi_5471); acetyl-CoA carboxylase carboxyl transferase subunit alpha: accA (Cpsi_3731); acetyl-CoA carboxylase carboxyl transferase subunit beta: Cpsi_3421; acetyl-CoA carboxylase biotin carboxyl carrier protein: Cpsi_5461.
  Succinate <=> Fumarate. Quinone + Succinate <=> Hydroquinone + Fumarate (R02164, EC 1.3.5.1). Catalysed by succinate dehydrogenase flavoprotein subunit: sdhA (Cpsi_9541); succinate dehydrogenase iron-sulfur subunit: sdhB (Cpsi_9531); succinate dehydrogenase cytochrome b subunit: sdhC (Cpsi_9551).
  Fumarate <=> (S)-Malate. (S)-Malate <=> Fumarate + H2O (R01082, EC 4.2.1.2). Catalysed by fumarate hydratase, class II: fumR (Cpsi_7331).
  Oxaloacetate => (S)-Malate. (S)-Malate + NAD+ <=> Oxaloacetate + NADH + H+ (R00342, EC 1.1.1.37). Catalysed by malate dehydrogenase: Cpsi_7181.
  Succinate => Succinyl-CoA. ATP + Succinate + CoA <=> ADP + Orthophosphate + Succinyl-CoA (R00405, EC 6.2.1.5). Catalysed by succinyl-CoA synthetase alpha subunit: sucD (Cpsi_7711); succinyl-CoA synthetase beta subunit: sucC (Cpsi_7721).
  10-Formyltetrahydrofolate => 5,10-Methenyltetrahydrofolate. 5,10-Methenyltetrahydrofolate + H2O <=> 10-Formyltetrahydrofolate + H+ (R01655, EC 3.5.4.9). Catalysed by methylenetetrahydrofolate dehydrogenase (NADP+) / methenyltetrahydrofolate cyclohydrolase: Cpsi_4401.
  5,10-Methenyltetrahydrofolate => 5,10-Methylenetetrahydrofolate. 5,10-Methylenetetrahydrofolate + NADP+ <=> 5,10-Methenyltetrahydrofolate + NADPH (R01220, EC 1.5.1.5). Catalysed by methylenetetrahydrofolate dehydrogenase (NADP+) / methenyltetrahydrofolate cyclohydrolase: Cpsi_4401.
